One subsystem of bin_084 (David-Lee86/min-com-choc), a genome-scale metabolic model of an organism or community that the file does not name: 4 reactions and 2 genes.

1. rxn02989
   2-amino-3-carboxymuconate-6-semialdehyde → quinolinate + H2O + H+  (cytosol)

2. Nicotinate-nucleotide:pyrophosphate phosphoribosyltransferase
   5-phospho-α-D-ribose 1-diphosphate + quinolinate + 2 H+ → β-nicotinate D-ribonucleotide + diphosphate + CO2  (cytosol)
   Genes: bin_084_contig2_365616_366617_-

3. ATP:nicotinamide-nucleotide adenylyltransferase
   β-nicotinate D-ribonucleotide + ATP + H+ → nicotinate adenine dinucleotide + diphosphate  (cytosol)
   Genes: bin_084_contig1_622941_623582_+

4. Deamido-NAD+:L-glutamine amido-ligase (AMP-forming)
   ATP + nicotinate adenine dinucleotide + L-glutamine + H2O → H+ + L-glutamate + AMP + diphosphate + NAD+  (cytosol)

Genes: bin_084_contig1_622941_623582_+, bin_084_contig2_365616_366617_-

Subsystem: NAD biosynthesis from 2-amino-3-carboxymuconate semialdehyde